glycanaerobicNO3 (SBRG/MetPath): Murein Recycling
Organism: Escherichia coli str. K-12 substr. MG1655
38 reactions and 29 genes.

- D-Alanyl-D-alanine + H2O -> 2 D-Alanine in the cytosol. D-alanine-D-alanine dipeptidase (EC 3.4.13.22), encoded by ddpX [b1488].
- H2O + Two disacharide linked murein units, tripeptide crosslinked tetrapeptide (A2pm->D-ala) (middle of chain) -> Two linked disacharide tetrapeptide and tripeptide murein units (uncrosslinked, middle of chain) in the periplasm. Murein D,D-endopeptidase (murein3px4p) (periplasm), encoded by dacB [b3182] or mepA [b2328] or pbpG [b2134].
- Two linked disacharide tetrapeptide and tripeptide murein units (uncrosslinked, middle of chain) -> N-Acetyl-D-glucosamine(anhydrous)N-Acetylmuramyl-tripeptide + N-Acetyl-D-glucosamine(anhydrous)N-Acetylmuramyl-tetrapeptide in the periplasm. Murein lytic transglycosylase (murein4p3p) (periplasm), encoded by emtA [b1193] or mltF [b2558] or mltC [b2963] or slt [b4392] or mltA [b2813] or mltB [b2701].
- N-Acetyl-D-glucosamine(anhydrous)N-Acetylmuramyl-tripeptide + H2O -> L-alanine-D-glutamate-meso-2,6-diaminoheptanedioate + N-Acetyl-D-glucosamine(anhydrous)N-Acetylmuramic acid in the periplasm. N-Acetyl-D-glucosamine(anhydrous)N-Acetylmuramyl-tripeptide amidase (periplasm), encoded by amiA [b2435] or amiC [b2817] or amiB [b4169].
- ATP [cytosol] + H2O [cytosol] + L-alanine-D-glutamate-meso-2,6-diaminoheptanedioate [periplasm] -> L-alanine-D-glutamate-meso-2,6-diaminoheptanedioate [cytosol] + ADP [cytosol] + H+ [cytosol] + Phosphate [cytosol]. Tripeptide (LalaDgluMdap) transport via ABC system (periplasm), encoded by mppA [b1329] and oppB [b1244] and oppC [b1245] and oppD [b1246] and oppF [b1247].
- L-alanine-D-glutamate-meso-2,6-diaminoheptanedioate + H2O -> Meso-2,6-Diaminoheptanedioate + L-alanine-D-glutamate in the cytosol. L-alanyl-gamma-D-glutamyl-meso-diaminopimelate hydrolase, encoded by mpaA [b1326].
- L-alanine-D-glutamate <-> L-alanine-L-glutamate in the cytosol. L-alanyl-gamma-glutamate epimerase (EC 5.1.1.20), encoded by ycjG [b1325].
- L-alanine-L-glutamate + H2O -> L-Alanine + L-Glutamate in the cytosol. L-alanyl-gamma-L-glutamate peptidase (EC 3.4.13.18), encoded by pepD [b0237].
- L-alanine-D-glutamate-meso-2,6-diaminoheptanedioate + ATP + UDP-N-acetylmuramate -> ADP + H+ + Phosphate + UDP-N-acetylmuramoyl-L-alanyl-D-gamma-glutamyl-meso-2,6-diaminopimelate in the cytosol. UDP-N-acetylmuramate:L-alanyl-gamma-D-glutamyl-meso-diaminopimelate ligase, encoded by mpl [b4233].
- N-Acetyl-D-glucosamine(anhydrous)N-Acetylmuramic acid [periplasm] + H+ [periplasm] -> N-Acetyl-D-glucosamine(anhydrous)N-Acetylmuramic acid [cytosol] + H+ [cytosol]. GlcNAc-anhMurNAc transport in via proton symport (periplasm), encoded by ampG [b0433].
- N-Acetyl-D-glucosamine(anhydrous)N-Acetylmuramic acid + H2O -> N-Acetyl-D-glucosamine + 1,6-anhydrous-N-Acetylmuramate in the cytosol. N-Acetyl-D-glucosamine(anhydrous)N-Acetylmuramyl beta -1,4-N-acetylglucosaminidase, encoded by nagZ [b1107].
- N-Acetyl-D-glucosamine + ATP -> N-Acetyl-D-glucosamine 6-phosphate + ADP + H+ in the cytosol. N-acetylglucosamine kinase (EC 2.7.1.59), encoded by nagK [b1119].
- 1,6-anhydrous-N-Acetylmuramate + ATP + H2O -> N-acetylmuramate 6-phosphate + ADP + H+ in the cytosol. 1,6-anhydrous-N-Acetylmuramate kinase, encoded by anmK [b1640].
- N-Acetyl-D-glucosamine(anhydrous)N-Acetylmuramyl-tripeptide [periplasm] + H+ [periplasm] -> N-Acetyl-D-glucosamine(anhydrous)N-Acetylmuramyl-tripeptide [cytosol] + H+ [cytosol]. GlcNAc-anhMurNAc tripeptide transport in via proton symport (periplasm), encoded by ampG [b0433].
- N-Acetyl-D-glucosamine(anhydrous)N-Acetylmuramyl-tripeptide + H2O -> L-alanine-D-glutamate-meso-2,6-diaminoheptanedioate + N-Acetyl-D-glucosamine(anhydrous)N-Acetylmuramic acid in the cytosol. N-Acetyl-D-glucosamine(anhydrous)N-Acetylmuramyl-tripeptide amidase, encoded by ampD [b0110].
- N-Acetyl-D-glucosamine(anhydrous)N-Acetylmuramyl-tripeptide + H2O -> N-Acetyl-D-glucosamine + 1,6-anhydrous-N-Acetylmuramyl-tripeptide in the cytosol. N-Acetyl-D-glucosamine(anhydrous)N-Acetylmuramyl-tripeptide beta -1,4-N-acetylglucosaminidase, encoded by nagZ [b1107].
- 1,6-anhydrous-N-Acetylmuramyl-tripeptide + H2O -> L-alanine-D-glutamate-meso-2,6-diaminoheptanedioate + 1,6-anhydrous-N-Acetylmuramate in the cytosol. Anhydrous-N-Acetylmuramyl-tripeptide amidase, encoded by ampD [b0110].
- N-Acetyl-D-glucosamine(anhydrous)N-Acetylmuramyl-tetrapeptide + H2O -> L-alanine-D-glutamate-meso-2,6-diaminoheptanedioate-D-alanine + N-Acetyl-D-glucosamine(anhydrous)N-Acetylmuramic acid in the periplasm. N-Acetyl-D-glucosamine(anhydrous)N-Acetylmuramyl-tetrapeptide amidase (periplasm), encoded by amiA [b2435] or amiC [b2817] or amiB [b4169].
- L-alanine-D-glutamate-meso-2,6-diaminoheptanedioate-D-alanine + H2O -> L-alanine-D-glutamate-meso-2,6-diaminoheptanedioate + D-Alanine in the periplasm. Tetrapeptide L,D-carboxypeptidase (periplasm), no gene assigned.
- ATP [cytosol] + H2O [cytosol] + L-alanine-D-glutamate-meso-2,6-diaminoheptanedioate-D-alanine [periplasm] -> L-alanine-D-glutamate-meso-2,6-diaminoheptanedioate-D-alanine [cytosol] + ADP [cytosol] + H+ [cytosol] + Phosphate [cytosol]. Tetrapeptide (LalaDgluMdapDala) transport via ABC system (periplasm), encoded by oppA [b1243] and oppB [b1244] and oppC [b1245] and oppD [b1246] and oppF [b1247].
- L-alanine-D-glutamate-meso-2,6-diaminoheptanedioate-D-alanine + H2O -> L-alanine-D-glutamate-meso-2,6-diaminoheptanedioate + D-Alanine in the cytosol. Tetrapeptide L,D-carboxypeptidase, encoded by ldcA [b1192].
- L-alanine-D-glutamate-meso-2,6-diaminoheptanedioate-D-alanine + ATP + UDP-N-acetylmuramate -> ADP + H+ + Phosphate + UDP-N-acetylmuramoyl-L-alanyl-D-gamma-glutamyl-meso-2,6-diaminopimelate-D-alanine in the cytosol. UDP-N-acetylmuramate:L-alanyl-gamma-D-glutamyl-meso-diaminopimelate-D-alanine ligase, encoded by mpl [b4233].
- H2O + UDP-N-acetylmuramoyl-L-alanyl-D-gamma-glutamyl-meso-2,6-diaminopimelate-D-alanine -> D-Alanine + UDP-N-acetylmuramoyl-L-alanyl-D-gamma-glutamyl-meso-2,6-diaminopimelate in the cytosol. UDP-N-acetylmuramoyl-L-alanyl-D-gamma-glutamyl-meso-2,6-diaminopimelate-D-alanine L,D-carboxypeptidase, encoded by ldcA [b1192].
- N-Acetyl-D-glucosamine(anhydrous)N-Acetylmuramyl-tetrapeptide + H2O -> D-Alanine + N-Acetyl-D-glucosamine(anhydrous)N-Acetylmuramyl-tripeptide in the periplasm. N-Acetyl-D-glucosamine(anhydrous)N-Acetylmuramyl-tetrapeptide L,D-carboxypeptidase (periplasmic), no gene assigned.
- N-Acetyl-D-glucosamine(anhydrous)N-Acetylmuramyl-tetrapeptide [periplasm] + H+ [periplasm] -> N-Acetyl-D-glucosamine(anhydrous)N-Acetylmuramyl-tetrapeptide [cytosol] + H+ [cytosol]. GlcNAc-anhMurNAc tetrapeptide transport in via proton symport (periplasm), encoded by ampG [b0433].
- N-Acetyl-D-glucosamine(anhydrous)N-Acetylmuramyl-tetrapeptide + H2O -> L-alanine-D-glutamate-meso-2,6-diaminoheptanedioate-D-alanine + N-Acetyl-D-glucosamine(anhydrous)N-Acetylmuramic acid in the cytosol. N-Acetyl-D-glucosamine(anhydrous)N-Acetylmuramyl-tetrapeptide amidase, encoded by ampD [b0110].
- N-Acetyl-D-glucosamine(anhydrous)N-Acetylmuramyl-tetrapeptide + H2O -> D-Alanine + N-Acetyl-D-glucosamine(anhydrous)N-Acetylmuramyl-tripeptide in the cytosol. N-Acetyl-D-glucosamine(anhydrous)N-Acetylmuramyl-tetrapeptide L,D-carboxypeptidase, encoded by ldcA [b1192].
- N-Acetyl-D-glucosamine(anhydrous)N-Acetylmuramyl-tetrapeptide + H2O -> N-Acetyl-D-glucosamine + 1,6-anhydrous-N-Acetylmuramyl-tetrapeptide in the cytosol. N-Acetyl-D-glucosamine(anhydrous)N-Acetylmuramyl-tetrapeptide beta -1,4-N-acetylglucosaminidase, encoded by nagZ [b1107].
- 1,6-anhydrous-N-Acetylmuramyl-tetrapeptide + H2O -> L-alanine-D-glutamate-meso-2,6-diaminoheptanedioate-D-alanine + 1,6-anhydrous-N-Acetylmuramate in the cytosol. Anhydrous-N-Acetylmuramyl-tetrapeptide amidase, encoded by ampD [b0110].
- 1,6-anhydrous-N-Acetylmuramyl-tetrapeptide + H2O -> D-Alanine + 1,6-anhydrous-N-Acetylmuramyl-tripeptide in the cytosol. Anhydrous-N-Acetylmuramyl-tetrapeptide L,D-carboxypeptidase, encoded by ldcA [b1192].
- H2O + Two disacharide linked murein units, pentapeptide crosslinked tetrapeptide (A2pm->D-ala) (middle of chain) -> Two linked disacharide pentapeptide and tetrapeptide murein units (uncrosslinked, middle of chain) in the periplasm. Murein D,D-endopeptidase (murein5px4p) (periplasm), encoded by dacB [b3182] or mepA [b2328] or pbpG [b2134].
- H2O + Three disacharide linked murein units (tetrapeptide crosslinked tetrapeptide (A2pm->D-ala) & tetrapeptide corsslinked tetrapeptide (A2pm->D-ala)) (middle of chain) -> Three disacharide linked murein units (tetrapeptide crosslinked tetrapeptide (A2pm->D-ala), one uncrosslinked tetrapaptide) (middle of chain) in the periplasm. Murein D,D-endopeptidase (murein4px4px4p) (periplasm), encoded by dacB [b3182] or mepA [b2328] or pbpG [b2134].
- Three disacharide linked murein units (tetrapeptide crosslinked tetrapeptide (A2pm->D-ala), one uncrosslinked tetrapaptide) (middle of chain) -> N-Acetyl-D-glucosamine(anhydrous)N-Acetylmuramyl-tetrapeptide + Two disacharide linked murein units, tetrapeptide corsslinked tetrapeptide (A2pm->D-ala) (middle of chain) in the periplasm. Murein lytic transglycosylase (murein4px4p4p) (periplasm), encoded by mltB [b2701] or emtA [b1193] or mltC [b2963] or mltF [b2558] or slt [b4392] or mltA [b2813].
- H2O + Two disacharide linked murein units, tetrapeptide corsslinked tetrapeptide (A2pm->D-ala) (middle of chain) -> Two linked disacharide tetrapeptide murein units (uncrosslinked, middle of chain) in the periplasm. Murein D,D-endopeptidase (murein4px4p) (periplasm), encoded by dacB [b3182] or mepA [b2328] or pbpG [b2134].
- Two linked disacharide tetrapeptide murein units (uncrosslinked, middle of chain) -> 2 N-Acetyl-D-glucosamine(anhydrous)N-Acetylmuramyl-tetrapeptide in the periplasm. Murein lytic transglycosylase (murein4p4p) (periplasm), encoded by mltF [b2558] or mltC [b2963] or slt [b4392] or mltA [b2813] or mltB [b2701] or emtA [b1193].
- H2O + Two disacharide linked murein units, tripeptide crosslinked tripeptide (A2pm->A2pm) (middle of chain) -> Two linked disacharide tripeptide murein units (uncrosslinked, middle of chain) in the periplasm. Murein L,D-endopeptidase (murein3px3p) (periplasm), no gene assigned.
- Two linked disacharide tripeptide murein units (uncrosslinked, middle of chain) -> 2 N-Acetyl-D-glucosamine(anhydrous)N-Acetylmuramyl-tripeptide in the periplasm. Murein lytic transglycosylase (murein3p3p) (periplasm), encoded by emtA [b1193] or mltC [b2963] or mltF [b2558] or slt [b4392] or mltA [b2813] or mltB [b2701].
- H2O + Two disacharide linked murein units, pentapeptide corsslinked tripeptide (A2pm->A2pm) (middle of chain) -> Two linked disacharide pentapeptide and tripeptide murein units (uncrosslinked, middle of chain) in the periplasm. Murein L,D-endopeptidase (murein5px3p) (periplasm), no gene assigned.